Pathway: Glycine, serine and threonine metabolism - Corynebacterium sp. NML98-0116
KEGG pathway corn00260
Organism: Corynebacterium sp. NML98-0116 (Prokaryotes > Bacteria > Actinomycetota > Corynebacterium)
Projected from a reference pathway through KEGG orthologs, so not all of it need apply to this organism.
Only part of this genome's gene assignments is listed here.
Class: Metabolism > Amino acid metabolism

[Threonine biosynthesis, aspartate => homoserine => threonine (module M00018, complete in this genome)]
(1) L-Aspartate => 4-Phospho-L-aspartate. ATP + L-Aspartate <=> ADP + 4-Phospho-L-aspartate (R00480, EC 2.7.2.4). Catalysed by aspartate kinase: BJP05_09975.
(2) 4-Phospho-L-aspartate => L-Aspartate 4-semialdehyde. L-Aspartate 4-semialdehyde + Orthophosphate + NADP+ <=> 4-Phospho-L-aspartate + NADPH + H+ (R02291, EC 1.2.1.11). Catalysed by aspartate-semialdehyde dehydrogenase: BJP05_09970.
(3) L-Aspartate 4-semialdehyde <=> L-Homoserine. L-Homoserine + NAD+ <=> L-Aspartate 4-semialdehyde + NADH + H+ (R01773, EC 1.1.1.3). Catalysed by homoserine dehydrogenase: BJP05_06135. Alternatively: L-Homoserine + NADP+ <=> L-Aspartate 4-semialdehyde + NADPH + H+ (R01775, EC 1.1.1.3). Catalysed by homoserine dehydrogenase: BJP05_06135.
(4) L-Homoserine => O-Phospho-L-homoserine. ATP + L-Homoserine <=> ADP + O-Phospho-L-homoserine (R01771, EC 2.7.1.39). Catalysed by homoserine kinase: BJP05_06130.
(5) O-Phospho-L-homoserine => L-Threonine. O-Phospho-L-homoserine + H2O <=> L-Threonine + Orthophosphate (R01466, EC 4.2.3.1). Catalysed by threonine synthase: BJP05_03275.

[Serine biosynthesis, glycerate-3P => serine (module M00020, complete in this genome)]
(1) 3-Phospho-D-glycerate <=> 3-Phosphonooxypyruvate. 3-Phospho-D-glycerate + NAD+ <=> 3-Phosphonooxypyruvate + NADH + H+ (R01513, EC 1.1.1.95). Catalysed by D-3-phosphoglycerate dehydrogenase / 2-oxoglutarate reductase: BJP05_05760.
(2) 3-Phosphonooxypyruvate <=> O-Phospho-L-serine. O-Phospho-L-serine + 2-Oxoglutarate <=> 3-Phosphonooxypyruvate + L-Glutamate (R04173, EC 2.6.1.52). Catalysed by phosphoserine aminotransferase: BJP05_07375.
(3) O-Phospho-L-serine => L-Serine. O-Phospho-L-serine + H2O <=> L-Serine + Orthophosphate (R00582, EC 3.1.3.3). Catalysed by phosphoserine phosphatase: BJP05_02210.

[Glycine cleavage system (module M00621, complete in this genome)]
(1) Glycine + Lipoylprotein <=> [Protein]-S8-aminomethyldihydrolipoyllysine + CO2 (R03425, EC 1.4.4.2). Catalysed by glycine cleavage system P protein (glycine dehydrogenase): BJP05_03370.
(2) [Protein]-S8-aminomethyldihydrolipoyllysine + Tetrahydrofolate <=> Dihydrolipoylprotein + 5,10-Methylenetetrahydrofolate + Ammonia (R04125, EC 2.1.2.10). Catalysed by glycine cleavage system T protein (aminomethyltransferase): BJP05_03365.
(3) Dihydrolipoylprotein => Lipoylprotein. Dihydrolipoylprotein + NAD+ <=> Lipoylprotein + NADH + H+ (R03815, EC 1.8.1.4). Catalysed by dihydrolipoyl dehydrogenase: BJP05_09665.
(4) From the substrate of step 2: Glycine + Tetrahydrofolate => Ammonia + 5,10-Methylenetetrahydrofolate. Glycine + Tetrahydrofolate + NAD+ <=> 5,10-Methylenetetrahydrofolate + Ammonia + CO2 + NADH + H+ (R01221, EC 1.4.1.27). Catalysed by glycine cleavage system P protein (glycine dehydrogenase): BJP05_03370; dihydrolipoyl dehydrogenase: BJP05_09665; glycine cleavage system T protein (aminomethyltransferase): BJP05_03365; glycine cleavage system H protein: BJP05_03360.

[Further reactions]
Glycine <=> L-Serine. 5,10-Methylenetetrahydrofolate + Glycine + H2O <=> Tetrahydrofolate + L-Serine (R00945, EC 2.1.2.1). Catalysed by glycine hydroxymethyltransferase: BJP05_06810.
L-Serine => Pyruvate. L-Serine <=> Pyruvate + Ammonia (R00220, EC 4.3.1.17, 4.3.1.19). Catalysed by L-serine dehydratase: BJP05_04620; threonine dehydratase: BJP05_03690.
L-Threonine => 2-Oxobutanoate. L-Threonine <=> 2-Oxobutanoate + Ammonia (R00996, EC 4.3.1.19). Catalysed by threonine dehydratase: BJP05_03690.
L-Serine => L-Tryptophan. L-Serine + Indoleglycerol phosphate <=> L-Tryptophan + D-Glyceraldehyde 3-phosphate + H2O (R02722, EC 4.2.1.20). Catalysed by tryptophan synthase alpha chain: BJP05_00025; tryptophan synthase beta chain: BJP05_00030, BJP05_00305.
D-Glycerate => 2-Phospho-D-glycerate. D-Glycerate + ATP <=> 2-Phospho-D-glycerate + ADP (R08572, EC 2.7.1.165). Catalysed by glycerate 2-kinase: BJP05_03840.
2-Phospho-D-glycerate <=> 3-Phospho-D-glycerate (R01518, EC 5.4.2.11). Catalysed by 2,3-bisphosphoglycerate-dependent phosphoglycerate mutase: BJP05_09570.

[Modules complete in this genome]
Serine biosynthesis, glycerate-3P => serine (M00020)
Threonine biosynthesis, aspartate => homoserine => threonine (M00018)
Glycine cleavage system (M00621)
